AGORA2 Streptococcus pneumoniae GA47901: genome-scale metabolic model of Streptococcus pneumoniae GA47901 (version 2.01)
AGORA2 reconstructs the metabolism of human-associated microbes: drafts from KBase/ModelSEED refined with the DEMETER pipeline (Heinken et al. 2023, PMID 36658342).

The model has 1104 reactions, 948 metabolites and 635 genes. Metabolites by compartment: cytosol 805, extracellular space 143.

Subsystems (reactions, genes):
- Exchange/demand reaction: 156, 106
- Transport, extracellular: 141, 128
- Glycerophospholipid metabolism: 123, 15
- Fatty acid synthesis: 92, 3
- Nucleotide interconversion: 53, 23
- Cell wall biosynthesis: 52, 21
- Glycolysis/gluconeogenesis: 30, 29
- Folate metabolism: 23, 17
- Valine, leucine, and isoleucine metabolism: 22, 12
- Pyrimidine synthesis: 22, 15
- Ubiquinone and other terpenoid-quinone biosynthesis: 21, 1
- Methionine and cysteine metabolism: 20, 21
- Starch and sucrose metabolism: 20, 8
- Peptide metabolism: 18, 2
- Pentose phosphate pathway: 18, 16
- Pyruvate metabolism: 15, 17
- Arginine and proline metabolism: 14, 10
- Aminosugar metabolism: 12, 14
- Glycine, serine, alanine, and threonine metabolism: 12, 10
- Vitamin B12 metabolism: 11, 1
- Purine synthesis: 11, 9
- Vitamin B2 metabolism: 11, 9
- Phenylalanine metabolism: 11, 13
- NAD metabolism: 11, 8
- Galactose metabolism: 10, 12
- CoA synthesis: 9, 8
- Alanine and aspartate metabolism: 9, 11
- Terpenoid backbone biosynthesis: 9, 1
- Thiamine metabolism: 9, 12
- Lysine metabolism: 8, 8
- Tryptophan metabolism: 8, 10
- Fructose and mannose metabolism: 8, 8
- Plant polysaccharide degradation: 8, 1
- Purine catabolism: 7, 5
- Heme synthesis: 7, 2
- Pyrimidine catabolism: 7, 7
- Pentose and glucuronate interconversions: 6, 4
- Glutamate metabolism: 6, 4
- Glutathione metabolism: 5, 3
- Drug metabolism: 5, 3
- Squalene and cholesterol synthesis: 5, 5
- Vitamin B6 metabolism: 4, 4
- Nucleotide salvage pathway: 4, 4
- Reactions with no subsystem: 4, 5
- Urea cycle: 4, 2
- Tetrahydrobiopterin metabolism: 3, 2
- Cholesterol metabolism: 3, 2
- Hyaluronan metabolism: 3, 0
- Inositol phosphate metabolism: 3, 1
- Propanoate metabolism: 3, 4
- Tyrosine metabolism: 3, 5
- Butanoate metabolism: 2, 4
- Fatty acid oxidation: 2, 3
- Citric acid cycle: 2, 0
- Nucleotide sugar metabolism: 2, 3
- tRNA Charging: 2, 1
- ROS detoxification: 2, 2
- Benzoate degradation: 1, 1
- Ascorbate and aldarate metabolism: 1, 1
- Biotin metabolism: 1, 3
- Lipopolysaccharide biosynthesis: 1, 1
- Miscellaneous: 1, 1
- Biosynthesis of siderophore group nonribosomal peptides: 1, 1
- Glyoxylate and dicarboxylate metabolism: 1, 1
- Oxidative phosphorylation: 1, 1
- Lipoate metabolism: 1, 1
- Others: 1, 2
- Sulfur metabolism: 1, 2
- Methane metabolism: 1, 0
- Unassigned: 1, 3